One subsystem of AGORA2 Salmonella enterica subsp enterica serovar Enteritidis str 642046 4 7, a genome-scale metabolic model of Salmonella enterica subsp enterica serovar Enteritidis str 642046 4 7, version 2.01: 3 reactions and 8 genes.

1. Superoxide Dismutase, EC 1.15.1.1
   2 H+ + 2 superoxide → Hydrogen peroxide + O2  (cytosol)
   Genes: SEEE4647_RS26525 or (WP_000007299.1 or SEEE4647_RS27060) or (SEEE4647_RS30605 or SEEE4647_RS27020)
   KEGG R00275; MetaNetX MNXR104498

2. hydrogen peroxide reductase (thioredoxin), EC 1.11.1.7
   Hydrogen peroxide + Reduced thioredoxin → 2 H2O + Oxidized thioredoxin  (cytosol)
   Genes: SEEE4647_RS25550
   MetaNetX MNXR84323

3. Hydrogen-Peroxide:Hydrogen-Peroxide Oxidoreductase Ec:1.11.1.6
   2 Hydrogen peroxide → 2 H2O + O2  (cytosol)
   Genes: (WP_000488349.1 or SEEE4647_RS26790) or (WP_000488349.1 or SEEE4647_RS26790)
   MetaNetX MNXR1045

Genes: SEEE4647_RS26525, WP_000007299.1, SEEE4647_RS27060, SEEE4647_RS30605, SEEE4647_RS27020, SEEE4647_RS25550, WP_000488349.1, SEEE4647_RS26790

Subsystem: ROS detoxification